Phenylpropanoid biosynthesis in an organism or community that the file does not name
Subsystem of 1496.3130.PATRIC.KEGGprot.bhi (csbl/cdifficile_diet_interactions), a genome-scale metabolic model of an organism or community that the file does not name. It holds 4 reactions and 4 genes.
The model file names no subsystems; reactions are grouped by the subsystem or pathway that their identifiers have in BiGG, VMH, KEGG or MetaCyc, so a group may be only a fragment of its pathway.
Identifiers like now:GBF35_11770 are KEGG genes, often of other species, which seem to stand in for this genome's matching genes.

1. Beta-D-Glucosyl-2-Coumarinate Glucohydrolase (rxn33569_c), EC 3.2.1.21
   beta-D-Glucosyl-2-coumarinate + H2O <=> 2-Coumarinate + beta-D-Glucose  (cytosol)
   Genes: now:GBF35_11770 or noa:BKM31_32915

2. S-Adenosyl-L-Methionine:Caffeoyl-Coa 3-O-Methyltransferase (rxn33703_c), EC 2.1.1.104
   5-Hydroxyferuloyl-CoA + S-Adenosyl-L-methionine <=> Sinapoyl-CoA + S-Adenosyl-homocysteine + H+  (cytosol)
   Genes: bce:BC4378

3. phenylacrylic acid decarboxylase (rxn02118_c), EC 4.1.1.-
   4-Coumarate + H+ => 4-Vinylphenol + CO2  (cytosol)
   Genes: din:Selin_2041

4. rxn02415 (rxn02415_c), EC 4.1.1.-
   Caffeate + H+ => 3,4-Dihydroxystyrene + CO2  (cytosol)
   Genes: din:Selin_2041